One subsystem of bin26_SPAdes_re-assembly_contigs.fa_assembly.RAST.mdl (vicru93/Community-scale-metabolic-modelling-in-AD), a genome-scale metabolic model of an organism or community that the file does not name: 3 reactions and 2 genes.
The model file names no subsystems; reactions are grouped by the subsystem or pathway that their identifiers have in BiGG, VMH, KEGG or MetaCyc, so a group may be only a fragment of its pathway.

- Co2+ [cytosol] <-> Co2+ [extracellular space]. cobalt (Co+2) transport via diffusion (extracellular to periplasm), encoded by bin26_SPAdes_re-assembly_contigs.fa_assembly.RAST.CDS.747 and bin26_SPAdes_re-assembly_contigs.fa_assembly.RAST.CDS.747_mRNA. Rhea 32780; MetaNetX MNXR96821.
- O2 [extracellular space] -> O2 [cytosol]. O2 transport via diffusion, no gene assigned. MetaNetX MNXR102090.
- H2S2O3 [cytosol] <-> H2S2O3 [extracellular space]. thiosulfate transport via diffusion (extracellular to periplasm), no gene assigned. MetaNetX MNXR104966.

Subsystem: Transport, Outer Membrane Porin